allantoin degradation to ureidoglycolate I (urea producing) in an organism or community that the file does not name
Subsystem of GCA_000011065.1 (dienerlab/2026_strain_course), a genome-scale metabolic model of an organism or community that the file does not name. It holds 3 reactions and 1 gene.

- H2O + Allantoin → Allantoate in the cytosol. Allantoin amidohydrolase (EC 3.5.2.5), encoded by AE015928_1_258.
- H2O + (R)-Allantoin → Allantoate in the cytosol. Allantoin amidohydrolase (EC 3.5.2.5), encoded by AE015928_1_258.
- H2O + (S)-(+)-allantoin → Allantoate in the cytosol. (S)(+)-Allantoin amidohydrolase (EC 3.5.2.5), encoded by AE015928_1_258.